A KEGG organism pathway
Organism: Vreelandella aquamarina SCSIO 43005 (Prokaryotes > Bacteria > other Gammaproteobacteria > Vreelandella) (part 6 of 8)
The steps and any description are KEGG's general ones. This genome's genes are matched to them by orthology.

## Further reactions
Thiamin monophosphate <=> Thiamine. Thiamin monophosphate + H2O <=> Thiamine + Orthophosphate (R02135, EC 3.1.3.100). Catalysed by ribosome biogenesis GTPase / thiamine phosphate phosphatase: CTT34_11780.
Maleamate <=> Maleic acid. Maleic acid + Ammonia <=> Maleamate + H2O (R03540, EC 3.5.1.107). Catalysed by maleamate amidohydrolase: CTT34_03165.
L-Threonine <=> 2-Oxobutanoate. L-Threonine <=> 2-Oxobutanoate + Ammonia (R00996, EC 4.3.1.19). Catalysed by threonine dehydratase: ilvA (CTT34_00095).
L-Serine <=> O-Acetyl-L-serine. L-Serine + Acetyl-CoA <=> O-Acetyl-L-serine + CoA (R00586, EC 2.3.1.30). Catalysed by serine O-acetyltransferase: cysE (CTT34_03455).
Ammonia <=> L-Glutamine. ATP + L-Glutamate + Ammonia <=> ADP + Orthophosphate + L-Glutamine (R00253, EC 6.3.1.2). Catalysed by glutamine synthetase: glnA (CTT34_01135).
(2R)-3-Sulfolactate <=> 3-Sulfopyruvate. (2R)-3-Sulfolactate + NAD+ <=> 3-Sulfopyruvate + NADH + H+ (R07136, EC 1.1.1.37). Catalysed by malate dehydrogenase: CTT34_12325.
L-Tyrosine <=> 3-(4-Hydroxyphenyl)pyruvate. L-Tyrosine + 2-Oxoglutarate <=> 3-(4-Hydroxyphenyl)pyruvate + L-Glutamate (R00734, EC 2.6.1.1, 2.6.1.9). Catalysed by aspartate aminotransferase: CTT34_08015; histidinol-phosphate aminotransferase: CTT34_03510, CTT34_15530.
Acetoacetate <=> (R)-3-Hydroxybutanoate. (R)-3-Hydroxybutanoate + NAD+ <=> Acetoacetate + NADH + H+ (R01361, EC 1.1.1.30). Catalysed by 3-hydroxybutyrate dehydrogenase: CTT34_09635.
4'-Dephosphorylated 1-PEtN-KDO-lipid A <=> H. pylori KDO-lipid A. 4'-Dephosphorylated 1-PEtN-KDO-lipid A + H2O <=> H. pylori KDO-lipid A + (R)-3-(Tetradecanoyloxy)hexadecanoic acid (R12204, EC 3.1.1.-). Catalysed by lipid A 3-O-deacylase: CTT34_04910.
L-Serine <=> Pyruvate. L-Serine <=> Pyruvate + Ammonia (R00220, EC 4.3.1.17, 4.3.1.19). Catalysed by L-serine dehydratase: CTT34_14060; threonine dehydratase: ilvA.
8-Amino-7-(carboxyamino)nonanoate <=> Dethiobiotin. 8-Amino-7-(carboxyamino)nonanoate + ATP <=> Dethiobiotin + ADP + Orthophosphate (R12934, EC 6.3.3.3). Catalysed by dethiobiotin synthetase: bioD.
CDP-4-dehydro-6-deoxy-D-glucose <=> CDP-4-dehydro-3,6-dideoxy-D-glucose. CDP-4-dehydro-3,6-dideoxy-D-glucose + NAD+ + H2O <=> CDP-4-dehydro-6-deoxy-D-glucose + NADH + H+ (R03391, EC 1.17.1.1). Catalysed by CDP-4-dehydro-6-deoxyglucose reductase, E3: CTT34_02900.
CDP-4-dehydro-6-deoxy-D-glucose <=> CDP-4-dehydro-3,6-dideoxy-D-glucose. CDP-4-dehydro-3,6-dideoxy-D-glucose + NADP+ + H2O <=> CDP-4-dehydro-6-deoxy-D-glucose + NADPH + H+ (R03392, EC 1.17.1.1). Catalysed by CDP-4-dehydro-6-deoxyglucose reductase, E3: CTT34_02900.
L-Histidine <=> Hercynine. L-Histidine + 3 S-Adenosyl-L-methionine + H+ <=> Hercynine + 3 S-Adenosyl-L-homocysteine (R01169, EC 2.1.1.44). Catalysed by L-histidine Nalpha-methyltransferase: egtD (CTT34_02275).
S-Adenosyl-L-methionine <=> S-Adenosyl-L-homocysteine. S-Adenosyl-L-methionine + DNA cytosine <=> S-Adenosyl-L-homocysteine + 5-Methylcytosine in DNA (R04858, EC 2.1.1.37). Catalysed by DNA (cytosine-5)-methyltransferase 1: CTT34_05180.
1D-myo-Inositol 3-phosphate <=> myo-Inositol. 1D-myo-Inositol 3-phosphate + H2O <=> myo-Inositol + Orthophosphate (R01187, EC 3.1.3.25). Catalysed by myo-inositol-1(or 4)-monophosphatase: CTT34_03465, CTT34_09740.
Agmatine <=> Putrescine. Agmatine + H2O <=> Putrescine + Urea (R01157, EC 3.5.3.11). Catalysed by agmatinase: speB (CTT34_16540).
(S)-Malate <=> Pyruvate + CO2. (S)-Malate + NADP+ <=> Pyruvate + CO2 + NADPH + H+ (R00216, EC 1.1.1.40). Catalysed by malate dehydrogenase (oxaloacetate-decarboxylating)(NADP+): CTT34_15060.
UDP-alpha-D-galactose <=> UDP-glucose. UDP-glucose <=> UDP-alpha-D-galactose (R00291, EC 5.1.3.2). Catalysed by UDP-glucose 4-epimerase: CTT34_12175.
2-Oxo-2,3-dihydrofuran-5-acetate <=> 3-Oxoadipate. 2-Oxo-2,3-dihydrofuran-5-acetate + H2O <=> 3-Oxoadipate (R02991, EC 3.1.1.24). Catalysed by 3-oxoadipate enol-lactonase / 4-carboxymuconolactone decarboxylase: CTT34_17645.
1-Acyl-sn-glycerol 3-phosphate <=> Phosphatidate. Phosphatidate + CoA <=> 1-Acyl-sn-glycerol 3-phosphate + Acyl-CoA (R02241, EC 2.3.1.51). Catalysed by 1-acyl-sn-glycerol-3-phosphate acyltransferase: CTT34_00685, CTT34_02540.
(S)-1-Pyrroline-5-carboxylate <=> L-Proline. L-Proline + NAD+ <=> (S)-1-Pyrroline-5-carboxylate + NADH + H+ (R01248, EC 1.5.1.2). Catalysed by pyrroline-5-carboxylate reductase: CTT34_01955.
Prephenate <=> Phenylpyruvate. Prephenate <=> Phenylpyruvate + H2O + CO2 (R01373, EC 4.2.1.51). Catalysed by chorismate mutase / prephenate dehydratase: CTT34_09815.
Phenylpyruvate <=> L-Phenylalanine. L-Phenylalanine + 2-Oxoglutarate <=> Phenylpyruvate + L-Glutamate (R00694, EC 2.6.1.1, 2.6.1.9). Catalysed by aspartate aminotransferase: CTT34_08015; histidinol-phosphate aminotransferase: CTT34_03510, CTT34_15530.
Prephenate <=> 3-(4-Hydroxyphenyl)pyruvate. Prephenate + NAD+ <=> 3-(4-Hydroxyphenyl)pyruvate + CO2 + NADH + H+ (R01728, EC 1.3.1.12). Catalysed by cyclohexadieny/prephenate dehydrogenase / 3-phosphoshikimate 1-carboxyvinyltransferase: CTT34_09810.
Benzyl alcohol <=> Benzaldehyde. Benzyl alcohol + NAD+ <=> Benzaldehyde + NADH + H+ (R01763, EC 1.1.1.90). Catalysed by aryl-alcohol dehydrogenase: CTT34_17535.
L-Ornithine <=> D-Ornithine (R00672, EC 5.1.1.10). Catalysed by amino-acid racemase: CTT34_03565.
L-Arogenate <=> L-Phenylalanine. L-Arogenate <=> L-Phenylalanine + H2O + CO2 (R00691, EC 4.2.1.51). Catalysed by chorismate mutase / prephenate dehydratase: CTT34_09815.
D-Glucose 1-phosphate <=> D-Glucose 6-phosphate (R08639, EC 5.4.2.2). Catalysed by phosphoglucomutase: CTT34_12140; phosphomannomutase / phosphoglucomutase: CTT34_02700.
Hexadecanoic acid <=> Palmitoyl-CoA. ATP + Hexadecanoic acid + CoA <=> AMP + Palmitoyl-CoA + Diphosphate (R01280, EC 6.2.1.3). Catalysed by long-chain-fatty-acid---CoA ligase: CTT34_06650, CTT34_08635.
Ubiquinone + NADH + H+ => Ubiquinol + NAD+. Ubiquinone + NADH + H+ + 4 H+ <=> Ubiquinol + NAD+ + 4 H+ (R11945, EC 7.1.1.2). Catalysed by NADH-quinone oxidoreductase subunit H: CTT34_02240; NADH-quinone oxidoreductase subunit J: CTT34_02245; NADH-quinone oxidoreductase subunit L: CTT34_02255; NADH-quinone oxidoreductase subunit N: CTT34_02265; NAD(P)H-quinone oxidoreductase subunit 4L: CTT34_02250.
D-Ribose 5-phosphate <=> 5-Phospho-alpha-D-ribose 1-diphosphate. ATP + D-Ribose 5-phosphate <=> AMP + 5-Phospho-alpha-D-ribose 1-diphosphate (R01049, EC 2.7.6.1). Catalysed by ribose-phosphate pyrophosphokinase: CTT34_06185.
2-Oxoadipate <=> Glutaryl-CoA. 2-Oxoadipate + CoA + NAD+ <=> Glutaryl-CoA + CO2 + NADH + H+ (R01933, EC 1.2.1.-). Catalysed by dihydrolipoyl dehydrogenase: lpdA; 2-oxoglutarate dehydrogenase E2 component (dihydrolipoamide succinyltransferase): CTT34_05465.
3-Dehydroshikimate <=> 3,4-Dihydroxybenzoate. 3-Dehydroshikimate <=> 3,4-Dihydroxybenzoate + H2O (R01627, EC 4.2.1.118). Catalysed by 3-dehydroshikimate dehydratase: CTT34_17690.
Malonyl-[acyl-carrier protein] + Hexadecanoyl-[acp] <=> 3-Oxostearoyl-[acp]. Hexadecanoyl-[acp] + Malonyl-[acyl-carrier protein] <=> 3-Oxostearoyl-[acp] + Acyl-carrier protein + CO2 (R07762, EC 2.3.1.179, 2.3.1.41). Catalysed by 3-oxoacyl-[acyl-carrier-protein] synthase I: CTT34_00690; 3-oxoacyl-[acyl-carrier-protein] synthase II: fabF.
3-Oxostearoyl-[acp] <=> (3R)-3-Hydroxyoctadecanoyl-[acyl-carrier protein]. 3-Oxostearoyl-[acp] + NADPH + H+ <=> (3R)-3-Hydroxyoctadecanoyl-[acyl-carrier protein] + NADP+ (R07763, EC 1.1.1.100). Catalysed by 3-oxoacyl-[acyl-carrier protein] reductase: fabG.
(3R)-3-Hydroxyoctadecanoyl-[acyl-carrier protein] <=> (2E)-Octadecenoyl-[acp]. (3R)-3-Hydroxyoctadecanoyl-[acyl-carrier protein] <=> (2E)-Octadecenoyl-[acp] + H2O (R07764, EC 2.3.1.-, 4.2.1.-). Catalysed by 3-hydroxyacyl-[acyl-carrier-protein] dehydratase: fabZ.
Retinol <=> Retinal. Retinol + NAD+ <=> Retinal + NADH + H+ (R02124, EC 1.1.1.1). Catalysed by alcohol dehydrogenase: CTT34_17905; S-(hydroxymethyl)glutathione dehydrogenase / alcohol dehydrogenase: CTT34_14045.
CoA <=> Acyl-carrier protein. CoA + Apo-[acyl-carrier protein] <=> Adenosine 3',5'-bisphosphate + Acyl-carrier protein (R01625, EC 2.7.8.7). Catalysed by holo-[acyl-carrier protein] synthase: CTT34_10985.
Acyl-carrier protein <=> Pantetheine 4'-phosphate. Acyl-carrier protein + H2O <=> Pantetheine 4'-phosphate + Apo-[acyl-carrier protein] (R01623, EC 3.1.4.14). Catalysed by acyl carrier protein phosphodiesterase: CTT34_06600.
Pantetheine 4'-phosphate <=> Dephospho-CoA. Dephospho-CoA + H2O <=> Pantetheine 4'-phosphate + AMP (R03036, EC 3.6.1.9). Catalysed by nucleoside triphosphate diphosphatase: CTT34_10960.
Acetyl-CoA <=> Malonyl-CoA. Malonyl-CoA <=> Acetyl-CoA + CO2 (R00233, EC 4.1.1.9). Catalysed by malonyl-CoA decarboxylase: CTT34_16020.
Acetoacetyl-CoA <=> Acetoacetate. Succinyl-CoA + Acetoacetate <=> Succinate + Acetoacetyl-CoA (R00410, EC 2.8.3.5). Catalysed by 3-oxoacid CoA-transferase subunit A: CTT34_09660; 3-oxoacid CoA-transferase subunit B: CTT34_09655.
Acetoacetyl-CoA <=> (S)-3-Hydroxybutanoyl-CoA. (S)-3-Hydroxybutanoyl-CoA + NADP+ <=> Acetoacetyl-CoA + NADPH + H+ (R01976, EC 1.1.1.157). Catalysed by 3-hydroxybutyryl-CoA dehydrogenase: CTT34_04885, CTT34_08625.
(S)-3-Hydroxybutanoyl-CoA <=> (R)-3-Hydroxybutanoyl-CoA (R03276, EC 5.1.2.3). Catalysed by 3-hydroxyacyl-CoA dehydrogenase / enoyl-CoA hydratase / 3-hydroxybutyryl-CoA epimerase / enoyl-CoA isomerase: CTT34_06880.
(R)-3-Hydroxybutanoyl-CoA <=> Poly-beta-hydroxybutyrate. n (R)-3-Hydroxybutanoyl-CoA <=> Poly-beta-hydroxybutyrate + n CoA (R04254, EC 2.3.1.304). Catalysed by poly[(R)-3-hydroxyalkanoate] polymerase subunit PhaC: CTT34_06105.
Crotonoyl-CoA <=> Butanoyl-CoA. Butanoyl-CoA + NAD+ <=> Crotonoyl-CoA + NADH + H+ (R01171, EC 1.3.1.44). Catalysed by enoyl-[acyl-carrier protein] reductase / trans-2-enoyl-CoA reductase (NAD+): CTT34_13490.
3-Oxopropanoate <=> beta-Alanine. L-Alanine + 3-Oxopropanoate <=> Pyruvate + beta-Alanine (R00907, EC 2.6.1.18). Catalysed by beta-alanine--pyruvate transaminase: CTT34_16255.
3-Oxopropanoate <=> beta-Alanine. beta-Alanine + 2-Oxoglutarate <=> 3-Oxopropanoate + L-Glutamate (R00908, EC 2.6.1.19). Catalysed by 4-aminobutyrate aminotransferase / (S)-3-amino-2-methylpropionate transaminase / 5-aminovalerate transaminase: gabT.
Propanoyl-CoA <=> Propanoyl phosphate. Propanoyl-CoA + Orthophosphate <=> Propanoyl phosphate + CoA (R00921, EC 2.3.1.8). Catalysed by phosphate acetyltransferase: CTT34_04645.
Methylmalonate <=> (R)-Methylmalonyl-CoA. Methylmalonate + CoA + ATP <=> (R)-Methylmalonyl-CoA + AMP + Diphosphate (R03383, EC 6.2.1.-). Catalysed by malonyl-CoA/methylmalonyl-CoA synthetase: CTT34_16025.
Propanoyl-CoA <=> 2-Methylacetoacetyl-CoA. Propanoyl-CoA + Acetyl-CoA <=> CoA + 2-Methylacetoacetyl-CoA (R00927, EC 2.3.1.16). Catalysed by acetyl-CoA acyltransferase: CTT34_06885.
Propanoyl-CoA <=> Enzyme N6-(S-propyldihydrolipoyl)lysine. Propanoyl-CoA + Enzyme N6-(dihydrolipoyl)lysine <=> CoA + Enzyme N6-(S-propyldihydrolipoyl)lysine (R10998, EC 2.3.1.168). Catalysed by 2-oxoisovalerate dehydrogenase E2 component (dihydrolipoyl transacylase): CTT34_08585.
L-Glutamate <=> L-Glutamine. L-Glutamine + H2O <=> L-Glutamate + Ammonia (R00256, EC 3.5.1.2, 6.3.5.5). Catalysed by glutaminase: CTT34_07490; carbamoyl-phosphate synthase large subunit: carB; carbamoyl-phosphate synthase small subunit: CTT34_01775.
2-Oxoglutaramate <=> 2-Oxoglutarate. 2-Oxoglutaramate + H2O <=> 2-Oxoglutarate + Ammonia (R00269, EC 3.5.1.3). Catalysed by omega-amidase: CTT34_08715.
L-Glutamate <=> D-Glutamate (R00260, EC 5.1.1.3). Catalysed by glutamate racemase: CTT34_05710.
2-Oxoglutarate <=> L-Glutamate. 2 L-Glutamate + NADP+ <=> L-Glutamine + 2-Oxoglutarate + NADPH + H+ (R00114, EC 1.4.1.13). Catalysed by glutamate synthase (NADPH) large chain: CTT34_03740; glutamate synthase (NADPH) small chain: CTT34_03745.
L-Glutamate <=> (S)-1-Pyrroline-5-carboxylate. (S)-1-Pyrroline-5-carboxylate + NAD+ + 2 H2O <=> L-Glutamate + NADH + H+ (R00707, EC 1.2.1.88). Catalysed by RHH-type transcriptional regulator, proline utilization regulon repressor / proline dehydrogenase / delta 1-pyrroline-5-carboxylate dehydrogenase: CTT34_06980.
2-Oxoglutarate <=> L-Glutamate. L-Glutamate + NAD+ + H2O <=> 2-Oxoglutarate + Ammonia + NADH + H+ (R00243, EC 1.4.1.2). Catalysed by glutamate dehydrogenase: CTT34_05720.
Glyoxylate <=> Glycolate. Glycolate + NADP+ <=> Glyoxylate + NADPH + H+ (R00465, EC 1.1.1.79). Catalysed by glyoxylate/hydroxypyruvate reductase: CTT34_14390.
(4R)-4-Hydroxy-2-oxoglutarate <=> L-erythro-4-Hydroxyglutamate. L-erythro-4-Hydroxyglutamate + 2-Oxoglutarate <=> (4R)-4-Hydroxy-2-oxoglutarate + L-Glutamate (R05052, EC 2.6.1.1). Catalysed by aspartate aminotransferase: CTT34_08015.
L-erythro-4-Hydroxyglutamate <=> L-1-Pyrroline-3-hydroxy-5-carboxylate. L-1-Pyrroline-3-hydroxy-5-carboxylate + NAD+ + 2 H2O <=> L-erythro-4-Hydroxyglutamate + NADH + H+ (R04444, EC 1.2.1.88). Catalysed by RHH-type transcriptional regulator, proline utilization regulon repressor / proline dehydrogenase / delta 1-pyrroline-5-carboxylate dehydrogenase: CTT34_06980.
L-erythro-4-Hydroxyglutamate <=> L-1-Pyrroline-3-hydroxy-5-carboxylate. L-1-Pyrroline-3-hydroxy-5-carboxylate + NADP+ + 2 H2O <=> L-erythro-4-Hydroxyglutamate + NADPH + H+ (R04445, EC 1.2.1.88). Catalysed by RHH-type transcriptional regulator, proline utilization regulon repressor / proline dehydrogenase / delta 1-pyrroline-5-carboxylate dehydrogenase: CTT34_06980.
L-erythro-4-Hydroxyglutamate <=> L-4-Hydroxyglutamate semialdehyde. L-erythro-4-Hydroxyglutamate + NADH + H+ <=> L-4-Hydroxyglutamate semialdehyde + NAD+ + H2O (R05051, EC 1.2.1.88). Catalysed by RHH-type transcriptional regulator, proline utilization regulon repressor / proline dehydrogenase / delta 1-pyrroline-5-carboxylate dehydrogenase: CTT34_06980.
Glyoxylate <=> Glycolate. Glycolate + Acceptor <=> Glyoxylate + Reduced acceptor (R00476, EC 1.1.99.14). Catalysed by glycolate dehydrogenase FAD-linked subunit: CTT34_14735; glycolate dehydrogenase FAD-binding subunit: CTT34_14740; glycolate dehydrogenase iron-sulfur subunit: CTT34_14745.
Hydroxypyruvate <=> 2-Hydroxy-3-oxopropanoate (R01394, EC 5.3.1.22). Catalysed by hydroxypyruvate isomerase: CTT34_14595.
Glycine <=> L-Threonine. L-Threonine <=> Glycine + Acetaldehyde (R00751, EC 4.1.2.48). Catalysed by threonine aldolase: CTT34_04275, CTT34_12815.
Pyruvate <=> (S)-Lactate. (S)-Lactate + 2 Ferricytochrome c <=> Pyruvate + 2 Ferrocytochrome c + 2 H+ (R00196, EC 1.1.2.3). Catalysed by L-lactate dehydrogenase (cytochrome): lldD (CTT34_00340).
Acetate <=> Acetyl-CoA. ATP + Acetate + CoA <=> ADP + Acetyl-CoA + Orthophosphate (R00229, EC 6.2.1.13). Catalysed by acetate---CoA ligase (ADP-forming): CTT34_10615.
Acetate <=> Acetyl adenylate. ATP + Acetate <=> Diphosphate + Acetyl adenylate (R00316, EC 6.2.1.1). Catalysed by acetyl-CoA synthetase: CTT34_06770, acs.
Acetyl adenylate <=> Acetyl-CoA. Acetyl adenylate + CoA <=> AMP + Acetyl-CoA (R00236, EC 6.2.1.1). Catalysed by acetyl-CoA synthetase: CTT34_06770, acs.
Acetaldehyde <=> Acetate. Acetaldehyde + NADP+ + H2O <=> Acetate + NADPH + H+ (R00711, EC 1.2.1.-). Catalysed by aldehyde dehydrogenase: CTT34_14495.
Acetyl phosphate <=> Acetate. Acetyl phosphate + H2O <=> Acetate + Orthophosphate (R00317, EC 3.6.1.7). Catalysed by acylphosphatase: CTT34_09505.
Pyruvate <=> Acetyl-CoA. Pyruvate + CoA + NAD+ <=> Acetyl-CoA + CO2 + NADH + H+ (R00209, EC 1.2.1.104). Catalysed by pyruvate dehydrogenase E1 component: aceE (CTT34_14920); dihydrolipoyl dehydrogenase: lpdA; pyruvate dehydrogenase E2 component (dihydrolipoyllysine-residue acetyltransferase): CTT34_14915.
Pyruvate <=> L-Cysteine. L-Cysteine + H2O <=> Hydrogen sulfide + Pyruvate + Ammonia (R00782, EC 4.4.1.13). Catalysed by cysteine-S-conjugate beta-lyase: CTT34_02080.
L-Cystine <=> Thiocysteine. L-Cystine + H2O <=> Pyruvate + Ammonia + Thiocysteine (R02408, EC 4.4.1.13). Catalysed by cysteine-S-conjugate beta-lyase: CTT34_02080.
L-Cysteate <=> 3-Sulfopyruvate. L-Cysteate + 2-Oxoglutarate <=> 3-Sulfopyruvate + L-Glutamate (R02433, EC 2.6.1.1). Catalysed by aspartate aminotransferase: CTT34_08015.
D-Alanine <=> D-Alanyl-D-alanine. ATP + 2 D-Alanine <=> ADP + Orthophosphate + D-Alanyl-D-alanine (R01150, EC 6.3.2.4). Catalysed by D-alanine-D-alanine ligase: CTT34_11360.
Pyruvate <=> Mercaptopyruvate. Mercaptopyruvate + Thioredoxin <=> Hydrogen sulfide + Pyruvate + Thioredoxin disulfide (R03105, EC 2.8.1.2). Catalysed by thiosulfate/3-mercaptopyruvate sulfurtransferase: CTT34_09065, CTT34_11785.
L-Cysteine <=> D-Cysteine (R00903, EC 5.1.1.10). Catalysed by amino-acid racemase: CTT34_03565.
Pyruvate <=> Acetate. Pyruvate + Ubiquinone + H2O <=> Acetate + Ubiquinol + CO2 (R03145, EC 1.2.5.1). Catalysed by pyruvate dehydrogenase (quinone): CTT34_04290.
3-Sulfinylpyruvate <=> 3-Sulfino-L-alanine. 3-Sulfino-L-alanine + 2-Oxoglutarate <=> 3-Sulfinylpyruvate + L-Glutamate (R02619, EC 2.6.1.1). Catalysed by aspartate aminotransferase: CTT34_08015.
L-Cysteine + [Enzyme]-cysteine <=> [Enzyme]-S-sulfanylcysteine. [Enzyme]-cysteine + L-Cysteine <=> [Enzyme]-S-sulfanylcysteine + L-Alanine (R07460, EC 2.8.1.7). Catalysed by cysteine desulfurase: CTT34_03445.
Mercaptopyruvate <=> L-Cysteine. L-Cysteine + 2-Oxoglutarate <=> Mercaptopyruvate + Glutamate (R00896, EC 2.6.1.1). Catalysed by aspartate aminotransferase: CTT34_08015.
Phosphoenolpyruvate <=> Pyruvate. Nucleoside triphosphate + Pyruvate <=> NDP + Phosphoenolpyruvate (R02320, EC 2.7.1.40). Catalysed by pyruvate kinase: pyk.
Oxaloacetate <=> L-Aspartate. L-Aspartate + H2O + Oxygen <=> Oxaloacetate + Ammonia + Hydrogen peroxide (R00357, EC 1.4.3.16). Catalysed by L-aspartate oxidase: nadB.
Oxaloacetate <=> Pyruvate. Oxaloacetate + 2 Sodium cation <=> Pyruvate + CO2 + 2 Sodium cation (R12212, EC 7.2.4.2). Catalysed by oxaloacetate decarboxylase (Na+ extruding) subunit alpha: oadA (CTT34_03830); oxaloacetate decarboxylase (Na+ extruding) subunit gamma: CTT34_03825; carboxybiotin decarboxylase: CTT34_03835.
L-Threonine O-3-phosphate <=> D-1-Aminopropan-2-ol O-phosphate. L-Threonine O-3-phosphate <=> D-1-Aminopropan-2-ol O-phosphate + CO2 (R06530, EC 4.1.1.81). Catalysed by threonine-phosphate decarboxylase: CTT34_07325.
2-Oxoglutarate <=> Succinyl-CoA. 2-Oxoglutarate + CoA + NAD+ <=> Succinyl-CoA + CO2 + NADH + H+ (R08549, EC 1.2.1.105). Catalysed by 2-oxoglutarate dehydrogenase E1 component: CTT34_05460; dihydrolipoyl dehydrogenase: lpdA; 2-oxoglutarate dehydrogenase E2 component (dihydrolipoamide succinyltransferase): CTT34_05465.
D-Glutamate <=> D-Glutamine. D-Glutamine + H2O <=> D-Glutamate + Ammonia (R01579, EC 3.5.1.2). Catalysed by glutaminase: CTT34_07490.
L-Glutamine <=> D-Glutamine (R00579, EC 5.1.1.10). Catalysed by amino-acid racemase: CTT34_03565.
2-Methylprop-2-enoyl-CoA <=> (S)-3-Hydroxyisobutyryl-CoA. 2-Methylprop-2-enoyl-CoA + H2O <=> (S)-3-Hydroxyisobutyryl-CoA (R04224, EC 4.2.1.17). Catalysed by 3-hydroxyacyl-CoA dehydrogenase / enoyl-CoA hydratase / 3-hydroxybutyryl-CoA epimerase / enoyl-CoA isomerase: CTT34_06880.
(S)-3-Hydroxyisobutyrate <=> (S)-Methylmalonate semialdehyde. (S)-3-Hydroxyisobutyrate + NAD+ <=> (S)-Methylmalonate semialdehyde + NADH + H+ (R05066, EC 1.1.1.31). Catalysed by 3-hydroxyisobutyrate dehydrogenase: mmsB (CTT34_10835).
(S)-Methylmalonate semialdehyde <=> Propanoyl-CoA. (S)-Methylmalonate semialdehyde + CoA + NAD+ <=> Propanoyl-CoA + CO2 + NADH + H+ (R00935, EC 1.2.1.27). Catalysed by malonate-semialdehyde dehydrogenase (acetylating) / methylmalonate-semialdehyde dehydrogenase: mmsA.
(S)-Methylmalonate semialdehyde <=> L-3-Aminoisobutanoate. L-Alanine + (S)-Methylmalonate semialdehyde <=> Pyruvate + L-3-Aminoisobutanoate (R04187, EC 2.6.1.18). Catalysed by beta-alanine--pyruvate transaminase: CTT34_16255.
(S)-Methylmalonate semialdehyde <=> L-3-Aminoisobutanoate. L-3-Aminoisobutanoate + 2-Oxoglutarate <=> (S)-Methylmalonate semialdehyde + L-Glutamate (R04188, EC 2.6.1.22). Catalysed by 4-aminobutyrate aminotransferase / (S)-3-amino-2-methylpropionate transaminase / 5-aminovalerate transaminase: gabT.
2-Methylpropanoyl-CoA <=> [Dihydrolipoyllysine-residue (2-methylpropanoyl)transferase] S-(2-methylpropanoyl)dihydrolipoyllysine. 2-Methylpropanoyl-CoA + Enzyme N6-(dihydrolipoyl)lysine <=> CoA + [Dihydrolipoyllysine-residue (2-methylpropanoyl)transferase] S-(2-methylpropanoyl)dihydrolipoyllysine (R02662, EC 2.3.1.168). Catalysed by 2-oxoisovalerate dehydrogenase E2 component (dihydrolipoyl transacylase): CTT34_08585.
(9Z,12Z,15Z)-Octadecatrienoic acid <=> Phosphatidylcholine. Phosphatidylcholine + H2O <=> 1-Acyl-sn-glycero-3-phosphocholine + (9Z,12Z,15Z)-Octadecatrienoic acid (R07859, EC 3.1.1.4). Catalysed by phospholipase A1/A2: CTT34_06305.
(9Z,12Z,15Z)-Octadecatrienoic acid <=> Phosphatidylcholine. Phosphatidylcholine + H2O <=> 2-Acyl-sn-glycero-3-phosphocholine + (9Z,12Z,15Z)-Octadecatrienoic acid (R07860, EC 3.1.1.32). Catalysed by phospholipase A1/A2: CTT34_06305.
D-Phenylalanine <=> Phenylpyruvate. D-Phenylalanine + H2O + Quinone <=> Phenylpyruvate + Ammonia + Hydroquinone (R01374, EC 1.4.5.1). Catalysed by D-amino-acid dehydrogenase: CTT34_16375.
L-Phenylalanine <=> N-Acetyl-L-phenylalanine. Acetyl-CoA + L-Phenylalanine <=> CoA + N-Acetyl-L-phenylalanine (R00693, EC 2.3.1.53). Catalysed by L-phenylalanine/L-methionine N-acetyltransferase: CTT34_07390.
L-Phenylalanine <=> 2-Phenylacetamide. L-Phenylalanine + Oxygen <=> 2-Phenylacetamide + CO2 (R00698, EC 1.11.1.21). Catalysed by catalase-peroxidase: katG (CTT34_16495).
Feruloyl-CoA <=> 4-Hydroxy-3-methoxyphenyl-beta-hydroxypropanoyl-CoA. Feruloyl-CoA + H2O <=> 4-Hydroxy-3-methoxyphenyl-beta-hydroxypropanoyl-CoA (R05772, EC 4.1.2.61). Catalysed by feruloyl-CoA hydratase/lyase: CTT34_17570.
4-Hydroxy-3-methoxyphenyl-beta-hydroxypropanoyl-CoA <=> 4-Hydroxy-3-methoxy-benzaldehyde. 4-Hydroxy-3-methoxyphenyl-beta-hydroxypropanoyl-CoA <=> 4-Hydroxy-3-methoxy-benzaldehyde + Acetyl-CoA (R05773, EC 4.1.2.61). Catalysed by feruloyl-CoA hydratase/lyase: CTT34_17570.
Ferulate <=> Feruloyl-CoA. Ferulate + CoA + ATP <=> Feruloyl-CoA + Products of ATP breakdown (R05744, EC 6.2.1.34). Catalysed by trans-feruloyl-CoA synthase: CTT34_17600.
4-Coumaryl alcohol <=> p-Hydroxyphenyl lignin (R04007, EC 1.11.1.21). Catalysed by catalase-peroxidase: katG.
Coniferyl alcohol <=> Guaiacyl lignin (R02596, EC 1.11.1.21). Catalysed by catalase-peroxidase: katG.
Sinapyl alcohol <=> Syringyl lignin (R03919, EC 1.11.1.21). Catalysed by catalase-peroxidase: katG.
Itaconate <=> Itaconyl-CoA. ATP + Itaconate + CoA <=> ADP + Orthophosphate + Itaconyl-CoA (R02404, EC 6.2.1.5). Catalysed by succinyl-CoA synthetase alpha subunit: CTT34_05480; succinyl-CoA synthetase beta subunit: CTT34_05475.
Glycerone phosphate <=> Methylglyoxal. Glycerone phosphate <=> Methylglyoxal + Orthophosphate (R01016, EC 4.2.3.3). Catalysed by methylglyoxal synthase: CTT34_07110.
D-Fructose 6-phosphate <=> D-Fructose 1,6-bisphosphate. Diphosphate + D-Fructose 6-phosphate <=> Orthophosphate + D-Fructose 1,6-bisphosphate (R00764, EC 2.7.1.90). Catalysed by ATP-dependent phosphofructokinase / diphosphate-dependent phosphofructokinase: CTT34_09945.
GTP <=> GMP. GTP + H2O <=> GMP + Diphosphate (R00426, EC 3.6.1.9). Catalysed by nucleoside triphosphate diphosphatase: CTT34_10960.
GTP <=> Guanosine 3'-diphosphate 5'-triphosphate. ATP + GTP <=> AMP + Guanosine 3'-diphosphate 5'-triphosphate (R00429, EC 2.7.6.5). Catalysed by GTP pyrophosphokinase: CTT34_10965; GTP diphosphokinase / guanosine-3',5'-bis(diphosphate) 3'-diphosphatase: CTT34_17860.
Guanosine 3'-diphosphate 5'-triphosphate <=> Guanosine 3',5'-bis(diphosphate). Guanosine 3'-diphosphate 5'-triphosphate + H2O <=> Guanosine 3',5'-bis(diphosphate) + Orthophosphate (R03409, EC 3.6.1.11, 3.6.1.40). Catalysed by exopolyphosphatase / guanosine-5'-triphosphate,3'-diphosphate pyrophosphatase: ppx (CTT34_02885).
Guanosine 3',5'-bis(diphosphate) <=> GDP. Guanosine 3',5'-bis(diphosphate) + H2O <=> GDP + Diphosphate (R00336, EC 3.1.7.2). Catalysed by GTP diphosphokinase / guanosine-3',5'-bis(diphosphate) 3'-diphosphatase: CTT34_17860.
GDP <=> GTP. GTP + Pyruvate <=> GDP + Phosphoenolpyruvate (R00430, EC 2.7.1.40). Catalysed by pyruvate kinase: pyk.
Guanine <=> GMP. GMP + Diphosphate <=> Guanine + 5-Phospho-alpha-D-ribose 1-diphosphate (R01229, EC 2.4.2.22, 2.4.2.8). Catalysed by hypoxanthine phosphoribosyltransferase: CTT34_08200; xanthine phosphoribosyltransferase: CTT34_08130.
Xanthine <=> Xanthosine 5'-phosphate. Xanthosine 5'-phosphate + Diphosphate <=> Xanthine + 5-Phospho-alpha-D-ribose 1-diphosphate (R02142, EC 2.4.2.22, 2.4.2.8). Catalysed by hypoxanthine phosphoribosyltransferase: CTT34_08200; xanthine phosphoribosyltransferase: CTT34_08130.
Xanthosine 5'-phosphate <=> Xanthosine. Xanthosine 5'-phosphate + H2O <=> Xanthosine + Orthophosphate (R02719, EC 3.1.3.5). Catalysed by 5'/3'-nucleotidase: CTT34_14195.
Xanthosine <=> Xanthine. Xanthosine + Orthophosphate <=> Xanthine + alpha-D-Ribose 1-phosphate (R02297, EC 2.4.2.1). Catalysed by purine-nucleoside phosphorylase: deoD.
dGTP <=> dGMP. dGTP + H2O <=> dGMP + Diphosphate (R01855, EC 3.6.1.-). Catalysed by XTP/dITP diphosphohydrolase: rdgB (CTT34_18195).
dGTP <=> Deoxyguanosine. dGTP + H2O <=> Deoxyguanosine + Triphosphate (R01856, EC 3.1.5.1). Catalysed by dGTPase: CTT34_00205.
Deoxyguanosine <=> dGMP. dGMP + H2O <=> Deoxyguanosine + Orthophosphate (R01968, EC 3.1.3.5). Catalysed by 5'/3'-nucleotidase: CTT34_14195.
Deoxyguanosine <=> Guanine. Deoxyguanosine + Orthophosphate <=> Guanine + 2-Deoxy-D-ribose 1-phosphate (R01969, EC 2.4.2.1). Catalysed by purine-nucleoside phosphorylase: deoD.
Dihydrofolate <=> Folate. Dihydrofolate + NAD+ <=> Folate + NADH + H+ (R02235, EC 1.5.1.3). Catalysed by dihydrofolate reductase: CTT34_12280.
Folate <=> Tetrahydrofolate. Tetrahydrofolate + 2 NAD+ <=> Folate + 2 NADH + 2 H+ (R00937, EC 1.5.1.3). Catalysed by dihydrofolate reductase: CTT34_12280.
Tetrahydrofolate <=> 10-Formyltetrahydrofolate. 10-Formyltetrahydrofolate + H2O <=> Formate + Tetrahydrofolate (R00944, EC 3.5.1.10). Catalysed by formyltetrahydrofolate deformylase: purU (CTT34_08170).
Folinic acid <=> 5,10-Methenyltetrahydrofolate. ATP + Folinic acid + H+ <=> ADP + Orthophosphate + 5,10-Methenyltetrahydrofolate (R02301, EC 6.3.3.2). Catalysed by 5-formyltetrahydrofolate cyclo-ligase: CTT34_00100.
Tetrahydrofolate <=> 10-Formyltetrahydrofolate. L-Methionyl-tRNA + 10-Formyltetrahydrofolate <=> Tetrahydrofolate + N-Formylmethionyl-tRNA (R03940, EC 2.1.2.9). Catalysed by methionyl-tRNA formyltransferase: CTT34_03340.
Tetrahydrofolate <=> 5,10-Methenyltetrahydrofolate. 5'-Phosphoribosylglycinamide + 5,10-Methenyltetrahydrofolate + H2O <=> 5'-Phosphoribosyl-N-formylglycinamide + Tetrahydrofolate (R04326, EC 2.1.2.2). Catalysed by phosphoribosylglycinamide formyltransferase 1: CTT34_08050.
Folate <=> Tetrahydrofolate. Tetrahydrofolate + 2 NADP+ <=> Folate + 2 NADPH + 2 H+ (R00940, EC 1.5.1.3). Catalysed by dihydrofolate reductase: CTT34_12280.
Dihydrofolate <=> Folate. Dihydrofolate + NADP+ <=> Folate + NADPH + H+ (R02236, EC 1.5.1.3). Catalysed by dihydrofolate reductase: CTT34_12280.
Thiosulfate <=> Sulfite. Thiosulfate + Cyanide ion <=> Sulfite + Thiocyanate (R01931, EC 2.8.1.1). Catalysed by thiosulfate/3-mercaptopyruvate sulfurtransferase: CTT34_09065, CTT34_11785.
P1,P4-Bis(5'-adenosyl)tetraphosphate <=> ADP. P1,P4-Bis(5'-adenosyl)tetraphosphate + H2O <=> 2 ADP (R00125, EC 3.6.1.41). Catalysed by bis(5'-nucleosyl)-tetraphosphatase (symmetrical): CTT34_14115.
AMP <=> Adenine. AMP + H2O <=> Adenine + D-Ribose 5-phosphate (R00182, EC 3.2.2.4). Catalysed by pyrimidine/purine-5'-nucleotide nucleosidase: CTT34_09720.
Adenosine <=> Adenine. Adenosine + Orthophosphate <=> Adenine + alpha-D-Ribose 1-phosphate (R01561, EC 2.4.2.1). Catalysed by purine-nucleoside phosphorylase: deoD; purine-nucleoside/S-methyl-5'-thioadenosine phosphorylase / adenosine deaminase: CTT34_15580.

Name of this pathway: Metabolic pathways - Vreelandella aquamarina SCSIO 43005
KEGG pathway hmd01100
